One subsystem of 876091.0 (lanl/friendlyNets), a genome-scale metabolic model of uncultured Oscillibacter sp.: 3 reactions and 3 genes.
The model file names no subsystems; reactions are grouped by the subsystem or pathway that their identifiers have in BiGG, VMH, KEGG or MetaCyc, so a group may be only a fragment of its pathway.

- 3-phosphoadenylylsulfate + trdrd => Adenosine 3-5-bisphosphate + H+ + Sulfite + trdox in the cytosol. adenosine 3',5'-bisphosphate,sulfite:oxidized-thioredoxin oxidoreductase (3'-phosphoadenosine-5'-phosphosulfate -forming) (EC 1.8.4.8), encoded by SCJ87646.1 or SCJ37119.1 or SCJ48485.1.
- 2 Cytochrome c3+ + H2S => H+ + S + 2 Cytochrome c2+ in the cytosol. hydrogen-sulfide:flavocytochrome c oxidoreductase (EC 1.8.2.3), no gene assigned.
- 5 H2O + 8 Cytochrome c3+ + H2S2O3 => 2 Sulfate + 11 H+ + 8 Cytochrome c2+ in the cytosol. rxn40040_c0, no gene assigned.

Genes: SCJ87646.1, SCJ37119.1, SCJ48485.1

Subsystem: Sulfur metabolism